Gut microbiome atlas model msp_1164: Nicotinate and nicotinamide metabolism
Organism: [Faecalibacterium] sp. CAG:1138 (metagenomic species pangenome msp_1164)
13 reactions.
The model file names no subsystems; reactions are grouped by the subsystem or pathway that their identifiers have in BiGG, VMH, KEGG or MetaCyc, so a group may be only a fragment of its pathway.

reaction | equation | compartment | EC | gene rule | PMID
NAD+ phosphohydrolase | H2O + NAD -> AMP + Nicotinamide ribonucleotide | cytosol | 3.6.1.22, 3.6.1.9 | - | -
ATP:nicotinamide-nucleotide adenylyltransferase | ATP + Nicotinamide ribonucleotide <-> NAD + PPi | cytosol | 2.7.7.1, 2.7.7.18 | - | -
Nicotinamide-D-ribonucleotide amidohydrolase | H2O + Nicotinamide ribonucleotide -> NH3 + Nicotinate ribonucleotide | cytosol | 3.5.1.42 | - | -
Nicotinate D-ribonucleotide:pyrophosphate phosphoribosyltransferase | PPi + Nicotinate ribonucleotide <-> H+ + PRPP + Niacin | cytosol | 2.4.2.11 | - | -
Nicotinate D-ribonucleoside:orthophosphate ribosyltransferase | Phosphate + Nicotinate D-ribonucleoside <-> Niacin + Ribose 1-phosphate | cytosol | 2.4.2.1 | - | -
N-Ribosylnicotinamide:orthophosphate ribosyltransferase | Phosphate + N-Ribosylnicotinamide <-> Nicotinamide + Ribose 1-phosphate | cytosol | 2.4.2.1 | - | -
ATP:nicotinamide-nucleotide adenylyltransferase | ATP + Nicotinate ribonucleotide <-> PPi + Deamido-NAD | cytosol | 2.7.7.1, 2.7.7.18 | - | -
Deamino-NAD+:ammonia ligase (AMP-forming) | ATP + NH3 + Deamido-NAD -> NAD + PPi + AMP | cytosol | 6.3.1.5 | - | -
Deamino-NAD+ nucleotidohydrolase | H2O + Deamido-NAD -> AMP + Nicotinate ribonucleotide | cytosol | 3.6.1.9, 3.6.1.22 | - | -
Nicotinate D-ribonucleotide phosphohydrolase | H2O + Nicotinate ribonucleotide -> Phosphate + H+ + Nicotinate D-ribonucleoside | cytosol | 3.1.3.5 | - | -
Nicotinamide ribonucleotide phosphohydrolase | H2O + Nicotinamide ribonucleotide -> Phosphate + H+ + N-Ribosylnicotinamide | cytosol | 3.1.3.5 | - | -
ATP:NAD+ 2'-phosphotransferase | ATP + NAD -> NADP + ADP | cytosol | 2.7.1.23 | - | -
L-aspartate oxidase | O2 + L-Aspartate -> H2O2 + H+ + Iminoaspartate | cytosol | 1.4.3.16 | - | -